Path2Models BMID000000141501: Benzoate degradation
Organism: Staphylococcus aureus (strain Mu50 / ATCC 700699)
6 reactions and 8 genes.
The model assigns no subsystems; reactions are grouped by the KEGG pathway of their KEGG reaction, so a group may be only a fragment of its pathway. Arrows are two-way because the pipeline did not curate directions.

1. Acetyl-CoA:acetyl-CoA C-acetyltransferase (MNXR341_i), EC 2.3.1.16, 2.3.1.9
   CoA + acetoacetyl-CoA(4-) <=> 2 acetyl-CoA(4-)  (intracellular)
   Genes: SAV0354 or SAV0576

2. R05586 (MNXR16213_i), EC 2.3.1.-
   CoA + 3-oxopimeloyl-CoA(5-) <=> acetyl-CoA(4-) + glutaryl-CoA(5-)  (intracellular)
   Genes: SAV2555 or SAVP026

3. Succinyl-CoA:acetyl-CoA C-acyltransferase (MNXR209_i), EC 2.3.1.-, 2.3.1.16, 2.3.1.174
   CoA + 3-oxoadipyl-CoA(5-) <=> acetyl-CoA(4-) + succinyl-CoA(5-)  (intracellular)
   Genes: SAV0231

4. acetaldehyde:NAD+ oxidoreductase (CoA-acetylating) (MNXR353_i), EC 1.2.1.10
   H(+) + NADH(2-) + acetyl-CoA(4-) <=> CoA + acetaldehyde + NAD(+)  (intracellular)
   Genes: SAV0148

5. (S)-3-Hydroxybutanoyl-CoA:NADP+ oxidoreductase (MNXR5688_i), EC 1.1.1.157, 1.1.1.35
   H(+) + acetoacetyl-CoA(4-) + NADPH <=> (S)-3-hydroxybutanoyl-CoA(4-) + NADP(+)  (intracellular)
   Genes: SAV0232

6. R03966 (MNXR59574_i), EC 5.3.2.-, 5.3.2.6
   (3E)-2-oxohex-3-enedioate <=> (3E)-2-oxohex-3-enedioate  (intracellular)
   Genes: SAV1363

Genes: SAV0354, SAV0576, SAV2555, SAVP026, SAV0231, SAV1363, SAV0148, SAV0232